Aminobenzoate degradation in an organism or community that the file does not name
Subsystem of iHsaEC21 (MSBIDynamics/HMPV-Host-VBOF), a genome-scale metabolic model of an organism or community that the file does not name. It holds 3 reactions and 4 genes.
The model file names no subsystems; reactions are grouped by the subsystem or pathway that their identifiers have in BiGG, VMH, KEGG or MetaCyc, so a group may be only a fragment of its pathway.

- amino-parathion + H2O <=> 4-aminophenol + diethylthiophosphate + H+ in the CCO-CYTOSOL. AMINOPARATHION-PHOSPHATASE-RXN (EC 3.1.8.1), encoded by PON3 [HS02819] or PTER [HS09313] or PON2 [HS02820] or PON1 [HS00141].
- parathion + H2O <=> diethylthiophosphate + 2 H+ in the CCO-CYTOSOL. ARYLDIALKYL-PHOSPHATASE-RXN (EC 3.1.8.1), encoded by PON3 [HS02819] or PTER [HS09313] or PON2 [HS02820] or PON1 [HS00141]. KEGG R05421.
- paraoxon + H2O <=> diethylphosphate + 2 H+ in the CCO-CYTOSOL. RXN-8746 (EC 3.1.8.1), encoded by PON1 [HS00141] or PON3 [HS02819] or PTER [HS09313] or PON2 [HS02820]. KEGG R05548.